One subsystem of blankName (saracardoso/Metabolic_Models), a genome-scale metabolic model of Homo sapiens: 173 reactions and 4 genes.

- cholesterol-ester-laur + H2O => cholesterol + H+ + lauric acid in the lysosome. MAR03538 (EC 3.1.1.13), encoded by LIPA or CEL. KEGG R02115; MetaNetX MNXR107315. Closed in the default model.
- cholesterol-ester-tridec + H2O => cholesterol + H+ + tridecylic acid in the lysosome. MAR03539 (EC 3.1.1.13), encoded by LIPA or CEL. KEGG R02115; MetaNetX MNXR107315. Closed in the default model.
- cholesterol-ester-myrist + H2O => cholesterol + H+ + myristic acid in the lysosome. MAR03540 (EC 3.1.1.13), encoded by LIPA or CEL. KEGG R02115; MetaNetX MNXR107315. Closed in the default model.
- cholesterol-ester-9-tetrade + H2O => (9E)-tetradecenoic acid + cholesterol + H+ in the lysosome. MAR03541 (EC 3.1.1.13), encoded by LIPA or CEL. KEGG R02115; MetaNetX MNXR107315. Closed in the default model.
- cholesterol-ester-7-tetrade + H2O => (7Z)-tetradecenoic acid + cholesterol + H+ in the lysosome. MAR03542 (EC 3.1.1.13), encoded by LIPA or CEL. KEGG R02115; MetaNetX MNXR107315. Closed in the default model.
- cholesterol-ester-5-tetra + H2O => cholesterol + H+ + physeteric acid in the lysosome. MAR03543 (EC 3.1.1.13), encoded by LIPA or CEL. KEGG R02115; MetaNetX MNXR107315. Closed in the default model.
- cholesterol-ester-penta + H2O => cholesterol + H+ + pentadecylic acid in the lysosome. MAR03544 (EC 3.1.1.13), encoded by LIPA or CEL. KEGG R02115; MetaNetX MNXR107315. Closed in the default model.
- cholesterol-ester-palm + H2O => cholesterol + H+ + palmitate in the lysosome. MAR03545 (EC 3.1.1.13), encoded by LIPA or CEL. PMID 11230747, 8112342. KEGG R02115; MetaNetX MNXR105445, MNXR107315. Closed in the default model.
- cholesterol-ester-7-hexa + H2O => 7-palmitoleic acid + cholesterol + H+ in the lysosome. MAR03546 (EC 3.1.1.13), encoded by LIPA or CEL. KEGG R02115; MetaNetX MNXR107315. Closed in the default model.
- cholesterol-ester-palmn + H2O => cholesterol + H+ + palmitolate in the lysosome. MAR03547 (EC 3.1.1.13), encoded by LIPA or CEL. KEGG R02115; MetaNetX MNXR105446. Closed in the default model.
- cholesterol-ester-hepta + H2O => cholesterol + H+ + margaric acid in the lysosome. MAR03548 (EC 3.1.1.13), encoded by LIPA or CEL. KEGG R02115; MetaNetX MNXR107315. Closed in the default model.
- cholesterol-ester-10-hepta + H2O => (10Z)-heptadecenoic acid + cholesterol + H+ in the lysosome. MAR03549 (EC 3.1.1.13), encoded by LIPA or CEL. KEGG R02115; MetaNetX MNXR107315. Closed in the default model.
- cholesterol-ester-9-heptade + H2O => 9-heptadecylenic acid + cholesterol + H+ in the lysosome. MAR03550 (EC 3.1.1.13), encoded by LIPA or CEL. KEGG R02115; MetaNetX MNXR107315. Closed in the default model.
- cholesterol-ester-stea + H2O => cholesterol + H+ + stearate in the lysosome. MAR03551 (EC 3.1.1.13), encoded by LIPA or CEL. PMID 11230747, 8112342. KEGG R02115; MetaNetX MNXR107315. Closed in the default model.
- cholesterol-ester-ol + H2O => cholesterol + H+ + oleate in the lysosome. MAR03552 (EC 3.1.1.13), encoded by LIPA or CEL. PMID 11230747, 8112342. KEGG R02115; MetaNetX MNXR105447, MNXR107315. Closed in the default model.
- cholesterol-ester-13-octade + H2O => (13Z)-octadecenoic acid + cholesterol + H+ in the lysosome. MAR03553 (EC 3.1.1.13), encoded by LIPA or CEL. KEGG R02115; MetaNetX MNXR107315. Closed in the default model.
- cholesterol-ester-cis-vac + H2O => cholesterol + cis-vaccenic acid + H+ in the lysosome. MAR03554 (EC 3.1.1.13), encoded by LIPA or CEL. KEGG R02115; MetaNetX MNXR107315. Closed in the default model.
- cholesterol-ester-9-octa + H2O => cholesterol + elaidate + H+ in the lysosome. MAR03555 (EC 3.1.1.13), encoded by LIPA or CEL. KEGG R02115; MetaNetX MNXR107315. Closed in the default model.
- cholesterol-ester-7-octade + H2O => (7Z)-octadecenoic acid + cholesterol + H+ in the lysosome. MAR03556 (EC 3.1.1.13), encoded by LIPA or CEL. KEGG R02115; MetaNetX MNXR107315. Closed in the default model.
- cholesterol-ester-6,9-octa + H2O => (6Z,9Z)-octadecadienoic acid + cholesterol + H+ in the lysosome. MAR03557 (EC 3.1.1.13), encoded by LIPA or CEL. KEGG R02115; MetaNetX MNXR107315. Closed in the default model.
- cholesterol-ester-nanode + H2O => cholesterol + H+ + nonadecylic acid in the lysosome. MAR03558 (EC 3.1.1.13), encoded by LIPA or CEL. KEGG R02115; MetaNetX MNXR107315. Closed in the default model.
- cholesterol-ester-eico + H2O => cholesterol + eicosanoate + H+ in the lysosome. MAR03559 (EC 3.1.1.13), encoded by LIPA or CEL. KEGG R02115; MetaNetX MNXR107315. Closed in the default model.
- cholesterol-ester-13-eicose + H2O => (13Z)-eicosenoic acid + cholesterol + H+ in the lysosome. MAR03560 (EC 3.1.1.13), encoded by LIPA or CEL. KEGG R02115; MetaNetX MNXR107315. Closed in the default model.
- cholesterol-ester-11-eico + H2O => cholesterol + cis-gondoic acid + H+ in the lysosome. MAR03561 (EC 3.1.1.13), encoded by LIPA or CEL. KEGG R02115; MetaNetX MNXR107315. Closed in the default model.
- cholesterol-ester-9-eicose + H2O => 9-eicosenoic acid + cholesterol + H+ in the lysosome. MAR03562 (EC 3.1.1.13), encoded by LIPA or CEL. KEGG R02115; MetaNetX MNXR107315. Closed in the default model.
- cholesterol-ester-8,11-eico + H2O => 8,11-eicosadienoic acid + cholesterol + H+ in the lysosome. MAR03563 (EC 3.1.1.13), encoded by LIPA or CEL. KEGG R02115; MetaNetX MNXR107315. Closed in the default model.
- cholesterol-ester-5,8,11-eico + H2O => cholesterol + H+ + mead acid in the lysosome. MAR03564 (EC 3.1.1.13), encoded by LIPA or CEL. KEGG R02115; MetaNetX MNXR107315. Closed in the default model.
- cholesterol-ester-heneico + H2O => cholesterol + H+ + henicosanoic acid in the lysosome. MAR03565 (EC 3.1.1.13), encoded by LIPA or CEL. KEGG R02115; MetaNetX MNXR107315. Closed in the default model.
- cholesterol-ester-docosa + H2O => behenic acid + cholesterol + H+ in the lysosome. MAR03566 (EC 3.1.1.13), encoded by LIPA or CEL. KEGG R02115; MetaNetX MNXR107315. Closed in the default model.
- cholesterol-ester-13-docose + H2O => cholesterol + cis-erucic acid + H+ in the lysosome. MAR03567 (EC 3.1.1.13), encoded by LIPA or CEL. KEGG R02115; MetaNetX MNXR107315. Closed in the default model.
- cholesterol-ester-11-docose + H2O => cholesterol + cis-cetoleic acid + H+ in the lysosome. MAR03568 (EC 3.1.1.13), encoded by LIPA or CEL. KEGG R02115; MetaNetX MNXR107315. Closed in the default model.
- cholesterol-ester-trico + H2O => cholesterol + H+ + tricosanoic acid in the lysosome. MAR03569 (EC 3.1.1.13), encoded by LIPA or CEL. KEGG R02115; MetaNetX MNXR107315. Closed in the default model.
- cholesterol-ester-tetraco + H2O => cholesterol + H+ + lignocerate in the lysosome. MAR03570 (EC 3.1.1.13), encoded by LIPA or CEL. KEGG R02115; MetaNetX MNXR107315. Closed in the default model.
- cholesterol-ester-15-tetra + H2O => cholesterol + H+ + nervonic acid in the lysosome. MAR03571 (EC 3.1.1.13), encoded by LIPA or CEL. KEGG R02115; MetaNetX MNXR107315. Closed in the default model.
- cholesterol-ester-hexacosa + H2O => cerotic acid + cholesterol + H+ in the lysosome. MAR03572 (EC 3.1.1.13), encoded by LIPA or CEL. KEGG R02115; MetaNetX MNXR107315. Closed in the default model.
- cholesterol-ester-hexecose + H2O => cholesterol + H+ + ximenic acid in the lysosome. MAR03573 (EC 3.1.1.13), encoded by LIPA or CEL. KEGG R02115; MetaNetX MNXR107315. Closed in the default model.
- cholesterol-ester-linolen + H2O => cholesterol + H+ + linolenate in the lysosome. MAR03574 (EC 3.1.1.13), encoded by LIPA or CEL. KEGG R02115; MetaNetX MNXR107315. Closed in the default model.
- cholesterol-ester-6,9,12,15-octa + H2O => cholesterol + H+ + stearidonic acid in the lysosome. MAR03575 (EC 3.1.1.13), encoded by LIPA or CEL. KEGG R02115; MetaNetX MNXR107315. Closed in the default model.
- cholesterol-ester-8,11,14,17-eico + H2O => cholesterol + H+ + omega-3-arachidonic acid in the lysosome. MAR03576 (EC 3.1.1.13), encoded by LIPA or CEL. KEGG R02115; MetaNetX MNXR107315. Closed in the default model.
- cholesterol-ester-5,8,11,14,17-eico + H2O => cholesterol + EPA + H+ in the lysosome. MAR03577 (EC 3.1.1.13), encoded by LIPA or CEL. KEGG R02115; MetaNetX MNXR107315. Closed in the default model.
- cholesterol-ester-7,10,13,16,19-docosa + H2O => cholesterol + DPA + H+ in the lysosome. MAR03578 (EC 3.1.1.13), encoded by LIPA or CEL. KEGG R02115; MetaNetX MNXR107315. Closed in the default model.
- cholesterol-ester-9,12,15,18,21-tetra + H2O => (9Z,12Z,15Z,18Z,21Z)-TPA + cholesterol + H+ in the lysosome. MAR03579 (EC 3.1.1.13), encoded by LIPA or CEL. KEGG R02115; MetaNetX MNXR107315. Closed in the default model.
- cholesterol-ester-6,9,12,15,18,21-tetra + H2O => (6Z,9Z,12Z,15Z,18Z,21Z)-THA + cholesterol + H+ in the lysosome. MAR03580 (EC 3.1.1.13), encoded by LIPA or CEL. KEGG R02115; MetaNetX MNXR107315. Closed in the default model.
- cholesterol-ester-4,7,10,13,16,19-doco + H2O => cholesterol + DHA + H+ in the lysosome. MAR03581 (EC 3.1.1.13), encoded by LIPA or CEL. KEGG R02115; MetaNetX MNXR107315. Closed in the default model.
- cholesterol-ester-11,14,17-eico + H2O => (11Z,14Z,17Z)-eicosatrienoic acid + cholesterol + H+ in the lysosome. MAR03582 (EC 3.1.1.13), encoded by LIPA or CEL. KEGG R02115; MetaNetX MNXR107315. Closed in the default model.
- cholesterol-ester-13,16,19-doco + H2O => 13,16,19-docosatrienoic acid + cholesterol + H+ in the lysosome. MAR03583 (EC 3.1.1.13), encoded by LIPA or CEL. KEGG R02115; MetaNetX MNXR107315. Closed in the default model.
- cholesterol-ester-10,13,16,19-docosa + H2O => 10,13,16,19-docosatetraenoic acid + cholesterol + H+ in the lysosome. MAR03584 (EC 3.1.1.13), encoded by LIPA or CEL. KEGG R02115; MetaNetX MNXR107315. Closed in the default model.
- cholesterol-ester-12,15,18,21-tetracosa + H2O => 12,15,18,21-tetracosatetraenoic acid + cholesterol + H+ in the lysosome. MAR03585 (EC 3.1.1.13), encoded by LIPA or CEL. KEGG R02115; MetaNetX MNXR107315. Closed in the default model.
- cholesterol-ester-lin + H2O => cholesterol + H+ + linoleate in the lysosome. MAR03586 (EC 3.1.1.13), encoded by LIPA or CEL. PMID 11230747, 8112342. KEGG R02115; MetaNetX MNXR105448, MNXR107315. Closed in the default model.
- cholesterol-ester-gamma-lin + H2O => cholesterol + gamma-linolenate + H+ in the lysosome. MAR03587 (EC 3.1.1.13), encoded by LIPA or CEL. KEGG R02115; MetaNetX MNXR107315. Closed in the default model.
- cholesterol-ester-dihomo-gamma + H2O => cholesterol + dihomo-gamma-linolenate + H+ in the lysosome. MAR03588 (EC 3.1.1.13), encoded by LIPA or CEL. KEGG R02115; MetaNetX MNXR107315. Closed in the default model.
- cholesterol-ester-arach + H2O => arachidonate + cholesterol + H+ in the lysosome. MAR03589 (EC 3.1.1.13), encoded by LIPA or CEL. PMID 11230747, 8112342. KEGG R02115; MetaNetX MNXR105451, MNXR107315. Closed in the default model.
- cholesterol-ester-7,10,13,16-docosa + H2O => adrenic acid + cholesterol + H+ in the lysosome. MAR03590 (EC 3.1.1.13), encoded by LIPA or CEL. KEGG R02115; MetaNetX MNXR107315. Closed in the default model.
- cholesterol-ester-9,12,15,18-tetraco + H2O => (9Z,12Z,15Z,18Z)-TTA + cholesterol + H+ in the lysosome. MAR03591 (EC 3.1.1.13), encoded by LIPA or CEL. KEGG R02115; MetaNetX MNXR107315. Closed in the default model.
- cholesterol-ester-6,9,12,15,18-tetraco + H2O => (6Z,9Z,12Z,15Z,18Z)-TPA + cholesterol + H+ in the lysosome. MAR03592 (EC 3.1.1.13), encoded by LIPA or CEL. KEGG R02115; MetaNetX MNXR107315. Closed in the default model.
- cholesterol-ester-4,7,10,13,16-docosa + H2O => (4Z,7Z,10Z,13Z,16Z)-DPA + cholesterol + H+ in the lysosome. MAR03593 (EC 3.1.1.13), encoded by LIPA or CEL. KEGG R02115; MetaNetX MNXR107315. Closed in the default model.
- cholesterol-ester-11,14-eicosa + H2O => (11Z,14Z)-eicosadienoic acid + cholesterol + H+ in the lysosome. MAR03594 (EC 3.1.1.13), encoded by LIPA or CEL. KEGG R02115; MetaNetX MNXR107315. Closed in the default model.
- cholesterol-ester-13,16-docosa + H2O => (13Z,16Z)-docosadienoic acid + cholesterol + H+ in the lysosome. MAR03595 (EC 3.1.1.13), encoded by LIPA or CEL. KEGG R02115; MetaNetX MNXR107315. Closed in the default model.
- cholesterol-ester-10,13,16-docosa + H2O => 10,13,16-docosatriynoic acid + cholesterol + H+ in the lysosome. MAR03596 (EC 3.1.1.13), encoded by LIPA or CEL. KEGG R02115; MetaNetX MNXR107315. Closed in the default model.
- cholesterol + lauroyl-CoA => cholesterol-ester-laur + CoA in the endoplasmic reticulum. MAR03625 (EC 2.3.1.26), encoded by SOAT1 or SOAT2. KEGG R01461; MetaNetX MNXR107008.
- cholesterol-ester-laur + H2O => cholesterol + H+ + lauric acid in the endoplasmic reticulum. MAR03684 (EC 3.1.1.13), encoded by LIPA or CEL. KEGG R02115; MetaNetX MNXR107315. Closed in the default model.
- cholesterol + tridecanoyl-CoA => cholesterol-ester-tridec + CoA in the endoplasmic reticulum. MAR03626 (EC 2.3.1.26), encoded by SOAT1 or SOAT2. KEGG R01461; MetaNetX MNXR107008.
- cholesterol-ester-tridec + H2O => cholesterol + H+ + tridecylic acid in the endoplasmic reticulum. MAR03685 (EC 3.1.1.13), encoded by LIPA or CEL. KEGG R02115; MetaNetX MNXR107315. Closed in the default model.
- cholesterol + myristoyl-CoA => cholesterol-ester-myrist + CoA in the endoplasmic reticulum. MAR03627 (EC 2.3.1.26), encoded by SOAT1 or SOAT2. KEGG R01461; MetaNetX MNXR107008.
- cholesterol-ester-myrist + H2O => cholesterol + H+ + myristic acid in the endoplasmic reticulum. MAR03686 (EC 3.1.1.13), encoded by LIPA or CEL. KEGG R02115; MetaNetX MNXR107315. Closed in the default model.
- (9E)-tetradecenoyl-CoA + cholesterol => cholesterol-ester-9-tetrade + CoA in the endoplasmic reticulum. MAR03628 (EC 2.3.1.26), encoded by SOAT1 or SOAT2. KEGG R01461; MetaNetX MNXR107008.
- cholesterol-ester-9-tetrade + H2O => (9E)-tetradecenoic acid + cholesterol + H+ in the endoplasmic reticulum. MAR03687 (EC 3.1.1.13), encoded by LIPA or CEL. KEGG R02115; MetaNetX MNXR107315. Closed in the default model.
- (7Z)-tetradecenoyl-CoA + cholesterol => cholesterol-ester-7-tetrade + CoA in the endoplasmic reticulum. MAR03629 (EC 2.3.1.26), encoded by SOAT1 or SOAT2. KEGG R01461; MetaNetX MNXR107008.
- cholesterol-ester-7-tetrade + H2O => (7Z)-tetradecenoic acid + cholesterol + H+ in the endoplasmic reticulum. MAR03688 (EC 3.1.1.13), encoded by LIPA or CEL. KEGG R02115; MetaNetX MNXR107315. Closed in the default model.
- 5-tetradecenoyl-CoA + cholesterol => cholesterol-ester-5-tetra + CoA in the endoplasmic reticulum. MAR03630 (EC 2.3.1.26), encoded by SOAT1 or SOAT2. KEGG R01461; MetaNetX MNXR107008.
- cholesterol-ester-5-tetra + H2O => cholesterol + H+ + physeteric acid in the endoplasmic reticulum. MAR03689 (EC 3.1.1.13), encoded by LIPA or CEL. KEGG R02115; MetaNetX MNXR107315. Closed in the default model.
- cholesterol + pentadecanoyl-CoA => cholesterol-ester-penta + CoA in the endoplasmic reticulum. MAR03631 (EC 2.3.1.26), encoded by SOAT1 or SOAT2. KEGG R01461; MetaNetX MNXR107008.
- cholesterol-ester-penta + H2O => cholesterol + H+ + pentadecylic acid in the endoplasmic reticulum. MAR03690 (EC 3.1.1.13), encoded by LIPA or CEL. KEGG R02115; MetaNetX MNXR107315. Closed in the default model.
- cholesterol + palmitoyl-CoA => cholesterol-ester-palm + CoA in the endoplasmic reticulum. MAR03632 (EC 2.3.1.26), encoded by SOAT1 or SOAT2. PMID 2760547, 7822296, 9242919. KEGG R01461; MetaNetX MNXR105438, MNXR107008.
- cholesterol-ester-palm + H2O => cholesterol + H+ + palmitate in the endoplasmic reticulum. MAR03691 (EC 3.1.1.13), encoded by LIPA or CEL. PMID 11230747, 8112342. KEGG R02115; MetaNetX MNXR105445, MNXR107315. Closed in the default model.
- 7-hexadecenoyl-CoA + cholesterol => cholesterol-ester-7-hexa + CoA in the endoplasmic reticulum. MAR03633 (EC 2.3.1.26), encoded by SOAT1 or SOAT2. KEGG R01461; MetaNetX MNXR107008.
- cholesterol-ester-7-hexa + H2O => 7-palmitoleic acid + cholesterol + H+ in the endoplasmic reticulum. MAR03692 (EC 3.1.1.13), encoded by LIPA or CEL. KEGG R02115; MetaNetX MNXR107315. Closed in the default model.
- cholesterol + palmitoleoyl-CoA => cholesterol-ester-palmn + CoA in the endoplasmic reticulum. MAR03634 (EC 2.3.1.26), encoded by SOAT1 or SOAT2. PMID 2760547, 7822296, 9242919. KEGG R01461; MetaNetX MNXR105439, MNXR107008.
- cholesterol-ester-palmn + H2O => cholesterol + H+ + palmitolate in the endoplasmic reticulum. MAR03693 (EC 3.1.1.13), encoded by LIPA or CEL. PMID 11230747, 8112342. KEGG R02115; MetaNetX MNXR105446, MNXR107315. Closed in the default model.
- cholesterol + heptadecanoyl-CoA => cholesterol-ester-hepta + CoA in the endoplasmic reticulum. MAR03635 (EC 2.3.1.26), encoded by SOAT1 or SOAT2. KEGG R01461; MetaNetX MNXR107008.
- cholesterol-ester-hepta + H2O => cholesterol + H+ + margaric acid in the endoplasmic reticulum. MAR03694 (EC 3.1.1.13), encoded by LIPA or CEL. KEGG R02115; MetaNetX MNXR107315. Closed in the default model.
- (10Z)-heptadecenoyl-CoA + cholesterol => cholesterol-ester-10-hepta + CoA in the endoplasmic reticulum. MAR03636 (EC 2.3.1.26), encoded by SOAT1 or SOAT2. KEGG R01461; MetaNetX MNXR107008.
- cholesterol-ester-10-hepta + H2O => (10Z)-heptadecenoic acid + cholesterol + H+ in the endoplasmic reticulum. MAR03695 (EC 3.1.1.13), encoded by LIPA or CEL. KEGG R02115; MetaNetX MNXR107315. Closed in the default model.
- 9-heptadecenoyl-CoA + cholesterol => cholesterol-ester-9-heptade + CoA in the endoplasmic reticulum. MAR03637 (EC 2.3.1.26), encoded by SOAT1 or SOAT2. KEGG R01461; MetaNetX MNXR107008.
- cholesterol-ester-9-heptade + H2O => 9-heptadecylenic acid + cholesterol + H+ in the endoplasmic reticulum. MAR03696 (EC 3.1.1.13), encoded by LIPA or CEL. KEGG R02115; MetaNetX MNXR107315. Closed in the default model.
- cholesterol + stearoyl-CoA => cholesterol-ester-stea + CoA in the endoplasmic reticulum. MAR03638 (EC 2.3.1.26), encoded by SOAT1 or SOAT2. PMID 2760547, 7822296, 9242919. KEGG R01461; MetaNetX MNXR107008.
- cholesterol-ester-stea + H2O => cholesterol + H+ + stearate in the endoplasmic reticulum. MAR03697 (EC 3.1.1.13), encoded by LIPA or CEL. PMID 11230747, 8112342. KEGG R02115; MetaNetX MNXR107315. Closed in the default model.
- (13Z)-octadecenoyl-CoA + cholesterol => cholesterol-ester-13-octade + CoA in the endoplasmic reticulum. MAR03639 (EC 2.3.1.26), encoded by SOAT1 or SOAT2. KEGG R01461; MetaNetX MNXR107008.
- cholesterol-ester-13-octade + H2O => (13Z)-octadecenoic acid + cholesterol + H+ in the endoplasmic reticulum. MAR03698 (EC 3.1.1.13), encoded by LIPA or CEL. KEGG R02115; MetaNetX MNXR107315. Closed in the default model.
- cholesterol + cis-vaccenoyl-CoA => cholesterol-ester-cis-vac + CoA in the endoplasmic reticulum. MAR03640 (EC 2.3.1.26), encoded by SOAT1 or SOAT2. KEGG R01461; MetaNetX MNXR107008.
- cholesterol-ester-cis-vac + H2O => cholesterol + cis-vaccenic acid + H+ in the endoplasmic reticulum. MAR03699 (EC 3.1.1.13), encoded by LIPA or CEL. KEGG R02115; MetaNetX MNXR107315. Closed in the default model.
- cholesterol + oleoyl-CoA => cholesterol-ester-ol + CoA in the endoplasmic reticulum. MAR03641 (EC 2.3.1.26), encoded by SOAT1 or SOAT2. PMID 2760547, 7822296, 9242919. KEGG R01461; MetaNetX MNXR105440, MNXR107008.
- cholesterol-ester-ol + H2O => cholesterol + H+ + oleate in the endoplasmic reticulum. MAR03700 (EC 3.1.1.13), encoded by LIPA or CEL. PMID 11230747, 8112342. KEGG R02115; MetaNetX MNXR105447, MNXR107315. Closed in the default model.
- (9E)-octadecenoyl-CoA + cholesterol => cholesterol-ester-9-octa + CoA in the endoplasmic reticulum. MAR03642 (EC 2.3.1.26), encoded by SOAT1 or SOAT2. KEGG R01461; MetaNetX MNXR107008.
- cholesterol-ester-9-octa + H2O => cholesterol + elaidate + H+ in the endoplasmic reticulum. MAR03701 (EC 3.1.1.13), encoded by LIPA or CEL. KEGG R02115; MetaNetX MNXR107315. Closed in the default model.
- (7Z)-octadecenoyl-CoA + cholesterol => cholesterol-ester-7-octade + CoA in the endoplasmic reticulum. MAR03643 (EC 2.3.1.26), encoded by SOAT1 or SOAT2. KEGG R01461; MetaNetX MNXR107008.
- (6Z,9Z)-octadecadienoyl-CoA + cholesterol => cholesterol-ester-6,9-octa + CoA in the endoplasmic reticulum. MAR03644 (EC 2.3.1.26), encoded by SOAT1 or SOAT2. KEGG R01461; MetaNetX MNXR107008.
- cholesterol-ester-6,9-octa + H2O => (6Z,9Z)-octadecadienoic acid + cholesterol + H+ in the endoplasmic reticulum. MAR03703 (EC 3.1.1.13), encoded by LIPA or CEL. KEGG R02115; MetaNetX MNXR107315. Closed in the default model.
- cholesterol + nonadecanoyl-CoA => cholesterol-ester-nanode + CoA in the endoplasmic reticulum. MAR03645 (EC 2.3.1.26), encoded by SOAT1 or SOAT2. KEGG R01461; MetaNetX MNXR107008.
- cholesterol-ester-nanode + H2O => cholesterol + H+ + nonadecylic acid in the endoplasmic reticulum. MAR03704 (EC 3.1.1.13), encoded by LIPA or CEL. KEGG R02115; MetaNetX MNXR107315. Closed in the default model.
- cholesterol + eicosanoyl-CoA => cholesterol-ester-eico + CoA in the endoplasmic reticulum. MAR03646 (EC 2.3.1.26), encoded by SOAT1 or SOAT2. KEGG R01461; MetaNetX MNXR107008.
- cholesterol-ester-eico + H2O => cholesterol + eicosanoate + H+ in the endoplasmic reticulum. MAR03705 (EC 3.1.1.13), encoded by LIPA or CEL. KEGG R02115; MetaNetX MNXR107315. Closed in the default model.
- (13Z)-eicosenoyl-CoA + cholesterol => cholesterol-ester-13-eicose + CoA in the endoplasmic reticulum. MAR03647 (EC 2.3.1.26), encoded by SOAT1 or SOAT2. KEGG R01461; MetaNetX MNXR107008.
- cholesterol-ester-13-eicose + H2O => (13Z)-eicosenoic acid + cholesterol + H+ in the endoplasmic reticulum. MAR03706 (EC 3.1.1.13), encoded by LIPA or CEL. KEGG R02115; MetaNetX MNXR107315. Closed in the default model.
- (11Z)-eicosenoyl-CoA + cholesterol => cholesterol-ester-11-eico + CoA in the endoplasmic reticulum. MAR03648 (EC 2.3.1.26), encoded by SOAT1 or SOAT2. KEGG R01461; MetaNetX MNXR107008.
- cholesterol-ester-11-eico + H2O => cholesterol + cis-gondoic acid + H+ in the endoplasmic reticulum. MAR03707 (EC 3.1.1.13), encoded by LIPA or CEL. KEGG R02115; MetaNetX MNXR107315. Closed in the default model.
- 9-eicosenoyl-CoA + cholesterol => cholesterol-ester-9-eicose + CoA in the endoplasmic reticulum. MAR03649 (EC 2.3.1.26), encoded by SOAT1 or SOAT2. KEGG R01461; MetaNetX MNXR107008.
- cholesterol-ester-9-eicose + H2O => 9-eicosenoic acid + cholesterol + H+ in the endoplasmic reticulum. MAR03708 (EC 3.1.1.13), encoded by LIPA or CEL. KEGG R02115; MetaNetX MNXR107315. Closed in the default model.
- (8Z,11Z)-eicosadienoyl-CoA + cholesterol => cholesterol-ester-8,11-eico + CoA in the endoplasmic reticulum. MAR03650 (EC 2.3.1.26), encoded by SOAT1 or SOAT2. KEGG R01461; MetaNetX MNXR107008.
- cholesterol-ester-8,11-eico + H2O => 8,11-eicosadienoic acid + cholesterol + H+ in the endoplasmic reticulum. MAR03709 (EC 3.1.1.13), encoded by LIPA or CEL. KEGG R02115; MetaNetX MNXR107315. Closed in the default model.
- (5Z,8Z,11Z)-eicosatrienoyl-CoA + cholesterol => cholesterol-ester-5,8,11-eico + CoA in the endoplasmic reticulum. MAR03651 (EC 2.3.1.26), encoded by SOAT1 or SOAT2. KEGG R01461; MetaNetX MNXR107008.
- cholesterol-ester-5,8,11-eico + H2O => cholesterol + H+ + mead acid in the endoplasmic reticulum. MAR03710 (EC 3.1.1.13), encoded by LIPA or CEL. KEGG R02115; MetaNetX MNXR107315. Closed in the default model.
- cholesterol + heneicosanoyl-CoA => cholesterol-ester-heneico + CoA in the endoplasmic reticulum. MAR03652 (EC 2.3.1.26), encoded by SOAT1 or SOAT2. KEGG R01461; MetaNetX MNXR107008.
- cholesterol-ester-heneico + H2O => cholesterol + H+ + henicosanoic acid in the endoplasmic reticulum. MAR03711 (EC 3.1.1.13), encoded by LIPA or CEL. KEGG R02115; MetaNetX MNXR107315. Closed in the default model.
- cholesterol + docosanoyl-CoA => cholesterol-ester-docosa + CoA in the endoplasmic reticulum. MAR03653 (EC 2.3.1.26), encoded by SOAT1 or SOAT2. KEGG R01461; MetaNetX MNXR107008.
- cholesterol-ester-docosa + H2O => behenic acid + cholesterol + H+ in the endoplasmic reticulum. MAR03712 (EC 3.1.1.13), encoded by LIPA or CEL. KEGG R02115; MetaNetX MNXR107315. Closed in the default model.
- (13Z)-docosenoyl-CoA + cholesterol => cholesterol-ester-13-docose + CoA in the endoplasmic reticulum. MAR03654 (EC 2.3.1.26), encoded by SOAT1 or SOAT2. KEGG R01461; MetaNetX MNXR107008.
- cholesterol-ester-13-docose + H2O => cholesterol + cis-erucic acid + H+ in the endoplasmic reticulum. MAR03713 (EC 3.1.1.13), encoded by LIPA or CEL. KEGG R02115; MetaNetX MNXR107315. Closed in the default model.
- (11Z)-docosenoyl-CoA + cholesterol => cholesterol-ester-11-docose + CoA in the endoplasmic reticulum. MAR03655 (EC 2.3.1.26), encoded by SOAT1 or SOAT2. KEGG R01461; MetaNetX MNXR107008.
- cholesterol-ester-11-docose + H2O => cholesterol + cis-cetoleic acid + H+ in the endoplasmic reticulum. MAR03714 (EC 3.1.1.13), encoded by LIPA or CEL. KEGG R02115; MetaNetX MNXR107315. Closed in the default model.
- cholesterol + tricosanoyl-CoA => cholesterol-ester-trico + CoA in the endoplasmic reticulum. MAR03656 (EC 2.3.1.26), encoded by SOAT1 or SOAT2. KEGG R01461; MetaNetX MNXR107008.
- cholesterol-ester-trico + H2O => cholesterol + H+ + tricosanoic acid in the endoplasmic reticulum. MAR03715 (EC 3.1.1.13), encoded by LIPA or CEL. KEGG R02115; MetaNetX MNXR107315. Closed in the default model.
- cholesterol + tetracosanoyl-CoA => cholesterol-ester-tetraco + CoA in the endoplasmic reticulum. MAR03657 (EC 2.3.1.26), encoded by SOAT1 or SOAT2. KEGG R01461; MetaNetX MNXR107008.
- cholesterol-ester-tetraco + H2O => cholesterol + H+ + lignocerate in the endoplasmic reticulum. MAR03716 (EC 3.1.1.13), encoded by LIPA or CEL. KEGG R02115; MetaNetX MNXR107315. Closed in the default model.
- (15Z)-tetracosenoyl-CoA + cholesterol => cholesterol-ester-15-tetra + CoA in the endoplasmic reticulum. MAR03658 (EC 2.3.1.26), encoded by SOAT1 or SOAT2. KEGG R01461; MetaNetX MNXR107008.
- cholesterol-ester-15-tetra + H2O => cholesterol + H+ + nervonic acid in the endoplasmic reticulum. MAR03717 (EC 3.1.1.13), encoded by LIPA or CEL. KEGG R02115; MetaNetX MNXR107315. Closed in the default model.
- cholesterol + hexacosanoyl-CoA => cholesterol-ester-hexacosa + CoA in the endoplasmic reticulum. MAR03659 (EC 2.3.1.26), encoded by SOAT1 or SOAT2. KEGG R01461; MetaNetX MNXR107008.
- cholesterol-ester-hexacosa + H2O => cerotic acid + cholesterol + H+ in the endoplasmic reticulum. MAR03718 (EC 3.1.1.13), encoded by LIPA or CEL. KEGG R02115; MetaNetX MNXR107315. Closed in the default model.
- cholesterol + hexacosenoyl-CoA => cholesterol-ester-hexecose + CoA in the endoplasmic reticulum. MAR03660 (EC 2.3.1.26), encoded by SOAT1 or SOAT2. KEGG R01461; MetaNetX MNXR107008.
- cholesterol-ester-hexecose + H2O => cholesterol + H+ + ximenic acid in the endoplasmic reticulum. MAR03719 (EC 3.1.1.13), encoded by LIPA or CEL. KEGG R02115; MetaNetX MNXR107315. Closed in the default model.
- cholesterol + linolenoyl-CoA => cholesterol-ester-linolen + CoA in the endoplasmic reticulum. MAR03661 (EC 2.3.1.26), encoded by SOAT1 or SOAT2. PMID 2760547, 7822296, 9242919. KEGG R01461; MetaNetX MNXR105442, MNXR107008.
- cholesterol-ester-linolen + H2O => cholesterol + H+ + linolenate in the endoplasmic reticulum. MAR03720 (EC 3.1.1.13), encoded by LIPA or CEL. PMID 11230747, 8112342. KEGG R02115; MetaNetX MNXR105449, MNXR107315. Closed in the default model.
- (6Z,9Z,12Z,15Z)-octadecatetraenoyl-CoA + cholesterol => cholesterol-ester-6,9,12,15-octa + CoA in the endoplasmic reticulum. MAR03662 (EC 2.3.1.26), encoded by SOAT1 or SOAT2. KEGG R01461; MetaNetX MNXR107008.
- cholesterol-ester-6,9,12,15-octa + H2O => cholesterol + H+ + stearidonic acid in the endoplasmic reticulum. MAR03721 (EC 3.1.1.13), encoded by LIPA or CEL. KEGG R02115; MetaNetX MNXR107315. Closed in the default model.
- (8Z,11Z,14Z,17Z)-eicosatetraenoyl-CoA + cholesterol => cholesterol-ester-8,11,14,17-eico + CoA in the endoplasmic reticulum. MAR03663 (EC 2.3.1.26), encoded by SOAT1 or SOAT2. KEGG R01461; MetaNetX MNXR107008.
- cholesterol-ester-8,11,14,17-eico + H2O => cholesterol + H+ + omega-3-arachidonic acid in the endoplasmic reticulum. MAR03722 (EC 3.1.1.13), encoded by LIPA or CEL. KEGG R02115; MetaNetX MNXR107315. Closed in the default model.
- (5Z,8Z,11Z,14Z,17Z)-eicosapentaenoyl-CoA + cholesterol => cholesterol-ester-5,8,11,14,17-eico + CoA in the endoplasmic reticulum. MAR03664 (EC 2.3.1.26), encoded by SOAT1 or SOAT2. KEGG R01461; MetaNetX MNXR107008.
- cholesterol-ester-5,8,11,14,17-eico + H2O => cholesterol + EPA + H+ in the endoplasmic reticulum. MAR03723 (EC 3.1.1.13), encoded by LIPA or CEL. KEGG R02115; MetaNetX MNXR107315. Closed in the default model.
- (7Z,10Z,13Z,16Z,19Z)-docosapentaenoyl-CoA + cholesterol => cholesterol-ester-7,10,13,16,19-docosa + CoA in the endoplasmic reticulum. MAR03665 (EC 2.3.1.26), encoded by SOAT1 or SOAT2. KEGG R01461; MetaNetX MNXR107008.
- cholesterol-ester-7,10,13,16,19-docosa + H2O => cholesterol + DPA + H+ in the endoplasmic reticulum. MAR03724 (EC 3.1.1.13), encoded by LIPA or CEL. KEGG R02115; MetaNetX MNXR107315. Closed in the default model.
- (9Z,12Z,15Z,18Z,21Z)-tetracosapentaenoyl-CoA + cholesterol => cholesterol-ester-9,12,15,18,21-tetra + CoA in the endoplasmic reticulum. MAR03666 (EC 2.3.1.26), encoded by SOAT1 or SOAT2. KEGG R01461; MetaNetX MNXR107008.
- cholesterol-ester-9,12,15,18,21-tetra + H2O => (9Z,12Z,15Z,18Z,21Z)-TPA + cholesterol + H+ in the endoplasmic reticulum. MAR03725 (EC 3.1.1.13), encoded by LIPA or CEL. KEGG R02115; MetaNetX MNXR107315. Closed in the default model.
- (6Z,9Z,12Z,15Z,18Z,21Z)-tetracosahexaenoyl-CoA + cholesterol => cholesterol-ester-6,9,12,15,18,21-tetra + CoA in the endoplasmic reticulum. MAR03667 (EC 2.3.1.26), encoded by SOAT1 or SOAT2. KEGG R01461; MetaNetX MNXR107008.
- cholesterol-ester-6,9,12,15,18,21-tetra + H2O => (6Z,9Z,12Z,15Z,18Z,21Z)-THA + cholesterol + H+ in the endoplasmic reticulum. MAR03726 (EC 3.1.1.13), encoded by LIPA or CEL. KEGG R02115; MetaNetX MNXR107315. Closed in the default model.
- (4Z,7Z,10Z,13Z,16Z,19Z)-docosahexaenoyl-CoA + cholesterol => cholesterol-ester-4,7,10,13,16,19-doco + CoA in the endoplasmic reticulum. MAR03668 (EC 2.3.1.26), encoded by SOAT1 or SOAT2. KEGG R01461; MetaNetX MNXR107008.
- cholesterol-ester-4,7,10,13,16,19-doco + H2O => cholesterol + DHA + H+ in the endoplasmic reticulum. MAR03727 (EC 3.1.1.13), encoded by LIPA or CEL. KEGG R02115; MetaNetX MNXR107315. Closed in the default model.
- (11Z,14Z,17Z)-eicosatrienoyl-CoA + cholesterol => cholesterol-ester-11,14,17-eico + CoA in the endoplasmic reticulum. MAR03669 (EC 2.3.1.26), encoded by SOAT1 or SOAT2. KEGG R01461; MetaNetX MNXR107008.
- cholesterol-ester-11,14,17-eico + H2O => (11Z,14Z,17Z)-eicosatrienoic acid + cholesterol + H+ in the endoplasmic reticulum. MAR03728 (EC 3.1.1.13), encoded by LIPA or CEL. KEGG R02115; MetaNetX MNXR107315. Closed in the default model.
- 13,16,19-docosatrienoyl-CoA + cholesterol => cholesterol-ester-13,16,19-doco + CoA in the endoplasmic reticulum. MAR03670 (EC 2.3.1.26), encoded by SOAT1 or SOAT2. KEGG R01461; MetaNetX MNXR107008.
- cholesterol-ester-13,16,19-doco + H2O => 13,16,19-docosatrienoic acid + cholesterol + H+ in the endoplasmic reticulum. MAR03729 (EC 3.1.1.13), encoded by LIPA or CEL. KEGG R02115; MetaNetX MNXR107315. Closed in the default model.
- 10,13,16,19-docosatetraenoyl-CoA + cholesterol => cholesterol-ester-10,13,16,19-docosa + CoA in the endoplasmic reticulum. MAR03671 (EC 2.3.1.26), encoded by SOAT1 or SOAT2. KEGG R01461; MetaNetX MNXR107008.
- 12,15,18,21-tetracosatetraenoyl-CoA + cholesterol => cholesterol-ester-12,15,18,21-tetracosa + CoA in the endoplasmic reticulum. MAR03672 (EC 2.3.1.26), encoded by SOAT1 or SOAT2. KEGG R01461; MetaNetX MNXR107008.
- cholesterol + linoleoyl-CoA => cholesterol-ester-lin + CoA in the endoplasmic reticulum. MAR03673 (EC 2.3.1.26), encoded by SOAT1 or SOAT2. PMID 2760547, 7822296, 9242919. KEGG R01461; MetaNetX MNXR105441, MNXR107008.
- cholesterol-ester-lin + H2O => cholesterol + H+ + linoleate in the endoplasmic reticulum. MAR03732 (EC 3.1.1.13), encoded by LIPA or CEL. PMID 11230747, 8112342. KEGG R02115; MetaNetX MNXR105448, MNXR107315. Closed in the default model.
- cholesterol + gamma-linolenoyl-CoA => cholesterol-ester-gamma-lin + CoA in the endoplasmic reticulum. MAR03674 (EC 2.3.1.26), encoded by SOAT1 or SOAT2. PMID 2760547, 7822296, 9242919. KEGG R01461; MetaNetX MNXR105443, MNXR107008.
- cholesterol-ester-gamma-lin + H2O => cholesterol + gamma-linolenate + H+ in the endoplasmic reticulum. MAR03733 (EC 3.1.1.13), encoded by LIPA or CEL. PMID 11230747, 8112342. KEGG R02115; MetaNetX MNXR105450, MNXR107315. Closed in the default model.
- cholesterol + dihomo-gamma-linolenoyl-CoA => cholesterol-ester-dihomo-gamma + CoA in the endoplasmic reticulum. MAR03675 (EC 2.3.1.26), encoded by SOAT1 or SOAT2. KEGG R01461; MetaNetX MNXR107008.
- cholesterol-ester-dihomo-gamma + H2O => cholesterol + dihomo-gamma-linolenate + H+ in the endoplasmic reticulum. MAR03734 (EC 3.1.1.13), encoded by LIPA or CEL. KEGG R02115; MetaNetX MNXR107315. Closed in the default model.
- arachidonyl-CoA + cholesterol => cholesterol-ester-arach + CoA in the endoplasmic reticulum. MAR03676 (EC 2.3.1.26), encoded by SOAT1 or SOAT2. PMID 2760547, 7822296, 9242919. KEGG R01461; MetaNetX MNXR105444, MNXR107008.
- cholesterol-ester-arach + H2O => arachidonate + cholesterol + H+ in the endoplasmic reticulum. MAR03735 (EC 3.1.1.13), encoded by LIPA or CEL. PMID 11230747, 8112342. KEGG R02115; MetaNetX MNXR105451, MNXR107315. Closed in the default model.
- (7Z,10Z,13Z,16Z)-docosatetraenoyl-CoA + cholesterol => cholesterol-ester-7,10,13,16-docosa + CoA in the endoplasmic reticulum. MAR03677 (EC 2.3.1.26), encoded by SOAT1 or SOAT2. KEGG R01461; MetaNetX MNXR107008.
- cholesterol-ester-7,10,13,16-docosa + H2O => adrenic acid + cholesterol + H+ in the endoplasmic reticulum. MAR03736 (EC 3.1.1.13), encoded by LIPA or CEL. KEGG R02115; MetaNetX MNXR107315. Closed in the default model.
- (9Z,12Z,15Z,18Z)-tetracosatetraenoyl-CoA + cholesterol => cholesterol-ester-9,12,15,18-tetraco + CoA in the endoplasmic reticulum. MAR03678 (EC 2.3.1.26), encoded by SOAT1 or SOAT2. KEGG R01461; MetaNetX MNXR107008.
- cholesterol-ester-9,12,15,18-tetraco + H2O => (9Z,12Z,15Z,18Z)-TTA + cholesterol + H+ in the endoplasmic reticulum. MAR03737 (EC 3.1.1.13), encoded by LIPA or CEL. KEGG R02115; MetaNetX MNXR107315. Closed in the default model.
- (6Z,9Z,12Z,15Z,18Z)-tetracosapentaenoyl-CoA + cholesterol => cholesterol-ester-6,9,12,15,18-tetraco + CoA in the endoplasmic reticulum. MAR03679 (EC 2.3.1.26), encoded by SOAT1 or SOAT2. KEGG R01461; MetaNetX MNXR107008.
- cholesterol-ester-6,9,12,15,18-tetraco + H2O => (6Z,9Z,12Z,15Z,18Z)-TPA + cholesterol + H+ in the endoplasmic reticulum. MAR03738 (EC 3.1.1.13), encoded by LIPA or CEL. KEGG R02115; MetaNetX MNXR107315. Closed in the default model.
- (4Z,7Z,10Z,13Z,16Z)-docosapentaenoyl-CoA + cholesterol => cholesterol-ester-4,7,10,13,16-docosa + CoA in the endoplasmic reticulum. MAR03680 (EC 2.3.1.26), encoded by SOAT1 or SOAT2. KEGG R01461; MetaNetX MNXR107008.
- cholesterol-ester-4,7,10,13,16-docosa + H2O => (4Z,7Z,10Z,13Z,16Z)-DPA + cholesterol + H+ in the endoplasmic reticulum. MAR03739 (EC 3.1.1.13), encoded by LIPA or CEL. KEGG R02115; MetaNetX MNXR107315. Closed in the default model.
- (11Z,14Z)-eicosadienoyl-CoA + cholesterol => cholesterol-ester-11,14-eicosa + CoA in the endoplasmic reticulum. MAR03681 (EC 2.3.1.26), encoded by SOAT1 or SOAT2. KEGG R01461; MetaNetX MNXR107008.
- cholesterol-ester-11,14-eicosa + H2O => (11Z,14Z)-eicosadienoic acid + cholesterol + H+ in the endoplasmic reticulum. MAR03740 (EC 3.1.1.13), encoded by LIPA or CEL. KEGG R02115; MetaNetX MNXR107315. Closed in the default model.
- (13Z,16Z)-docosadienoyl-CoA + cholesterol => cholesterol-ester-13,16-docosa + CoA in the endoplasmic reticulum. MAR03682 (EC 2.3.1.26), encoded by SOAT1 or SOAT2. KEGG R01461; MetaNetX MNXR107008.
- cholesterol-ester-13,16-docosa + H2O => (13Z,16Z)-docosadienoic acid + cholesterol + H+ in the endoplasmic reticulum. MAR03741 (EC 3.1.1.13), encoded by LIPA or CEL. KEGG R02115; MetaNetX MNXR107315. Closed in the default model.
- 10,13,16-docosatrienoyl-CoA + cholesterol => cholesterol-ester-10,13,16-docosa + CoA in the endoplasmic reticulum. MAR03683 (EC 2.3.1.26), encoded by SOAT1 or SOAT2. KEGG R01461; MetaNetX MNXR107008.

Genes: LIPA, CEL, SOAT1, SOAT2

Subsystem: Formation and hydrolysis of cholesterol esters